Saldivar2024 - iAS473 - Methylacidiphilum fumariolicum - GEM (zoey-rw/soil_microbe_GEMs): Lipopolysaccharide Biosynthesis / Recycling
Organism: an organism or community that the file does not name
13 reactions and 11 genes.
The model file names no subsystems; reactions are grouped by the subsystem or pathway that their identifiers have in BiGG, VMH, KEGG or MetaCyc, so a group may be only a fragment of its pathway.

1. 3-deoxy -D-manno-octulosonic -acid 8-phosphate synthase, EC 2.5.1.55
   D-arabinofuranose 5-phosphate + phosphoenolpyruvate + H2O → 3-deoxy-D-manno-octulosonate 8-phosphate + phosphate  (cytosol)
   Genes: kdsA

2. 3-deoxy-manno-octulosonate-8-phosphatase, EC 3.1.3.45
   3-deoxy-D-manno-octulosonate 8-phosphate + H2O ⇌ 3-deoxy-alpha-D-manno-2-octulosonate + phosphate  (cytosol)

3. 3-deoxy-manno-octulosonate cytidylyltransferase, EC 2.7.7.38
   CTP + 3-deoxy-alpha-D-manno-2-octulosonate ⇌ CMP-3-deoxy-beta-D-manno-octulosonate + diphosphate  (cytosol)
   Genes: kdsB

4. 3-deoxy-D-manno-octulosonic acid transferase, EC 2.4.99.12
   CMP-3-deoxy-beta-D-manno-octulosonate + lipid IVA (E. coli) ⇌ CMP + alpha-Kdo-(2->6)-lipid IVA (E. coli) + H+  (cytosol)
   Genes: KZZ20_RS07580

5. 3-deoxy-D-manno-octulosonic acid transferase, EC 2.4.99.13
   CMP-3-deoxy-beta-D-manno-octulosonate + alpha-Kdo-(2->6)-lipid IVA (E. coli) ⇌ CMP + alpha-Kdo-(2->4)-alpha-Kdo-(2->6)-lipid IVA (E. coli) + H+  (cytosol)
   Genes: KZZ20_RS07580

6. UDP-N-acetylglucosamine acyltransferase, EC 2.3.1.129
   a (3R)-3-hydroxytetradecanoyl-[acp] + UDP-N-acetyl-alpha-D-glucosamine ⇌ a soluble [acyl-carrier protein] + UDP-3-O-[(3R)-3-hydroxymyristoyl]-N-acetyl-alpha-D-glucosamine  (cytosol)
   Genes: lpxA or lpxA

7. UDP-3-O-(3-hydroxymyristoyl)glucosamine acyltransferase, EC 2.3.1.191
   a (3R)-3-hydroxytetradecanoyl-[acp] + UDP-3-O-(3-hydroxymyristoyl)-alpha-D-glucosamine ⇌ a soluble [acyl-carrier protein] + UDP-2-N,3-O-bis[(3R)-3-hydroxytetradecanoyl]-alpha-D-glucosamine + H+  (cytosol)
   Genes: lpxD

8. Lipid A disaccaride synthase, EC 2.4.1.182
   lipid X (E. coli) + UDP-2-N,3-O-bis[(3R)-3-hydroxytetradecanoyl]-alpha-D-glucosamine ⇌ lipid A disaccharide (E. coli) + H+ + UDP  (cytosol)
   Genes: lpxB

9. Tetraacyldisaccharide 4'kinase, EC 2.7.1.130
   ATP + lipid A disaccharide (E. coli) ⇌ ADP + lipid IVA (E. coli) + H+  (cytosol)
   Genes: lpxK

10. UDP-sugar hydrolase, EC 3.6.1.54
   UDP-2-N,3-O-bis[(3R)-3-hydroxytetradecanoyl]-alpha-D-glucosamine + H2O ⇌ lipid X (E. coli) + 2 H+ + UMP  (cytosol)
   Genes: lpxI

11. UDP-3-O-acetylglucosamine deacetylase, EC 3.5.1.108
   UDP-3-O-[(3R)-3-hydroxymyristoyl]-N-acetyl-alpha-D-glucosamine + H2O ⇌ acetate + UDP-3-O-(3-hydroxymyristoyl)-alpha-D-glucosamine  (cytosol)
   Genes: KZZ20_RS04555

12. Heptosyltransferase II (LPS core synthesis), EC 2.4.1.-
   ADP-L-glycero-beta-D-manno-heptose + heptosyl-Kdo2-lipid A ⇌ ADP + (heptosyl)2-Kdo2-lipid A + H+  (cytosol)
   Genes: waaF

13. Sedoheptulose 7-phosphate isomerase, EC 5.3.1.28
   D-sedoheptulose 7-phosphate ⇌ D-glycero-D-manno-heptose 7-phosphate  (cytosol)
   Genes: KZZ20_RS07885